One subsystem of Path2Models BMID000000141472, a genome-scale metabolic model of Listeria monocytogenes serotype 4a (strain HCC23): 5 reactions and 5 genes.
The model assigns no subsystems; reactions are grouped by the KEGG pathway of their KEGG reaction, so a group may be only a fragment of its pathway. Arrows are two-way because the pipeline did not curate directions.

1. Acetyl-CoA:acetyl-CoA C-acetyltransferase, EC 2.3.1.16, 2.3.1.9
   CoA + acetoacetyl-CoA(4-) ⇌ 2 acetyl-CoA(4-)  (intracellular)
   Genes: LMHCC_1154

2. R02670, EC 1.11.1.21, 1.11.1.6
   2 H(+) + 2 hydrogen peroxide + 2 superoxide + Cinnavalininate ⇌ 2 3-hydroxyanthranilate + 4 dioxygen  (intracellular)
   Genes: LMHCC_2737

3. Indole-3-acetamide amidohydrolase, EC 3.5.1.4
   H2O + indole-3-acetamide ⇌ NH4(+) + indole-3-acetate  (intracellular)
   Genes: LMHCC_2931 or MetaCyc_GIW4_1586_MONOMER or MetaCyc_GIW4_1816_MONOMER

4. (S)-3-Hydroxybutanoyl-CoA hydro-lyase, EC 4.2.1.-, 4.2.1.116, 4.2.1.17, 4.2.1.55
   H2O + crotonoyl-CoA(4-) ⇌ (S)-3-hydroxybutanoyl-CoA(4-)  (intracellular)

5. R04293
   H2O + quinolinate(2-) ⇌ cis,cis-2-amino-3-(3-oxoprop-1-enyl)but-2-enedioate  (intracellular)

Subsystem: Tryptophan metabolism